A KEGG organism pathway
Organism: Achromobacter sp. E1 (Prokaryotes > Bacteria > Betaproteobacteria > Achromobacter)
Derived from the reference map by orthology, which does not show that the pathway is active here.
Only part of this genome's gene assignments is listed here.

## Reaction sequence 1 (genes listed for only part of it)
(1) Tetrahydrofolate <=> 5,10-Methylenetetrahydrofolate. 5,10-Methylenetetrahydrofolate + Glycine + H2O <=> Tetrahydrofolate + L-Serine (R00945, EC 2.1.2.1). Catalysed by glycine hydroxymethyltransferase: glyA (V6V88_02900).
(2) 5,10-Methylenetetrahydrofolate <=> 5,10-Methenyltetrahydrofolate. 5,10-Methylenetetrahydrofolate + NADP+ <=> 5,10-Methenyltetrahydrofolate + NADPH (R01220, EC 1.5.1.5). Catalysed by methylenetetrahydrofolate dehydrogenase (NADP+) / methenyltetrahydrofolate cyclohydrolase: folD (V6V88_10995).
(3) 5,10-Methenyltetrahydrofolate <=> 10-Formyltetrahydrofolate. 5,10-Methenyltetrahydrofolate + H2O <=> 10-Formyltetrahydrofolate + H+ (R01655, EC 3.5.4.9). Catalysed by methylenetetrahydrofolate dehydrogenase (NADP+) / methenyltetrahydrofolate cyclohydrolase: folD.
(4) 10-Formyltetrahydrofolate <=> Tetrahydrofolate. Reaction R00943.

## Reaction sequence 2 (genes listed for only part of it)
(1) L-Methionine => S-Adenosyl-L-methionine. Orthophosphate + Diphosphate + S-Adenosyl-L-methionine <=> ATP + L-Methionine + H2O (R00177, EC 2.5.1.6). Catalysed by S-adenosylmethionine synthetase: metK (V6V88_26490).
(2) S-Adenosyl-L-methionine => S-Adenosyl-L-homocysteine. Reaction R04858.
(3) S-Adenosyl-L-homocysteine => L-Homocysteine. S-Adenosyl-L-homocysteine + H2O <=> Adenosine + L-Homocysteine (R00192, EC 3.13.2.1). Catalysed by adenosylhomocysteinase: ahcY (V6V88_26405).
(4) L-Serine + L-Homocysteine => L-Cystathionine. Reaction R01290.

## Further reactions
5-Methyltetrahydrofolate <=> Tetrahydrofolate. 5-Methyltetrahydrofolate + L-Homocysteine <=> Tetrahydrofolate + L-Methionine (R00946, EC 2.1.1.13). Catalysed by 5-methyltetrahydrofolate--homocysteine methyltransferase: metH (V6V88_02265).
Tetrahydrofolate <=> 5,10-Methylenetetrahydrofolate. [Protein]-S8-aminomethyldihydrolipoyllysine + Tetrahydrofolate <=> Dihydrolipoylprotein + 5,10-Methylenetetrahydrofolate + Ammonia (R04125, EC 2.1.2.10). Catalysed by glycine cleavage system T protein (aminomethyltransferase): gcvT (V6V88_23745).
5,10-Methylenetetrahydrofolate => 5-Methyltetrahydrofolate. 5-Methyltetrahydrofolate + NAD+ <=> 5,10-Methylenetetrahydrofolate + NADH + H+ (R07168, EC 1.5.1.54). Catalysed by methylenetetrahydrofolate reductase (NADH): metF (V6V88_26395).
5,10-Methenyltetrahydrofolate => Folinic acid. Folinic acid <=> 5,10-Methenyltetrahydrofolate + H2O (R02300, EC 2.1.2.10). Catalysed by glycine cleavage system T protein (aminomethyltransferase): gcvT.
5,10-Methenyltetrahydrofolate => Tetrahydrofolate. 5'-Phosphoribosylglycinamide + 5,10-Methenyltetrahydrofolate + H2O <=> 5'-Phosphoribosyl-N-formylglycinamide + Tetrahydrofolate (R04326, EC 2.1.2.2). Catalysed by phosphoribosylglycinamide formyltransferase 1: purN (V6V88_16310).
10-Formyltetrahydrofolate => Tetrahydrofolate. 10-Formyltetrahydrofolate + H2O <=> Formate + Tetrahydrofolate (R00944, EC 3.5.1.10). Catalysed by formyltetrahydrofolate deformylase: purU (V6V88_04455).
10-Formyltetrahydrofolate <=> Tetrahydrofolate. 10-Formyltetrahydrofolate + 5'-Phosphoribosylglycinamide <=> Tetrahydrofolate + 5'-Phosphoribosyl-N-formylglycinamide (R04325, EC 2.1.2.2). Catalysed by phosphoribosylglycinamide formyltransferase 1: purN.
10-Formyltetrahydrofolate <=> Tetrahydrofolate. 10-Formyltetrahydrofolate + 1-(5'-Phosphoribosyl)-5-amino-4-imidazolecarboxamide <=> Tetrahydrofolate + 1-(5'-Phosphoribosyl)-5-formamido-4-imidazolecarboxamide (R04560, EC 2.1.2.3). Catalysed by phosphoribosylaminoimidazolecarboxamide formyltransferase / IMP cyclohydrolase: purH (V6V88_04770).

## Other genes on the map
gcvP (V6V88_23735): glycine cleavage system P protein (glycine dehydrogenase) [K00281; EC 1.4.4.2]
gcvH (V6V88_23740): glycine cleavage system H protein [K02437]

This pathway is One carbon pool by folate - Achromobacter sp. E1.
KEGG pathway achm00670
Class: Metabolism > Metabolism of cofactors and vitamins
